homolactic fermentation in Acinetobacter baylyi ADP1
Subsystem of iAbaylyiv4 (desmondlun/MOST), a genome-scale metabolic model of Acinetobacter baylyi ADP1. It holds 7 reactions and 7 genes.
The model file names no subsystems; reactions are grouped by the subsystem or pathway that their identifiers have in BiGG, VMH, KEGG or MetaCyc, so a group may be only a fragment of its pathway.

- glucose-6-phosphate <=> fructose-6-phosphate in the cytosol. glucose-6-phosphate isomerase, encoded by pgi.
- phosphate + glyceraldehyde-3-phosphate + nad <=> nadh + 3-phospho-d-glyceroyl-phosphate in the cytosol. glyceraldehyde 3-phosphate dehydrogenase (phosphorylating), encoded by ACIAD_RS11655.
- 3-phospho-d-glyceroyl-phosphate + adp <=> 3-phosphoglycerate + atp in the cytosol. phosphoglycerate kinase, encoded by ACIAD_RS08875.
- 3-phosphoglycerate <=> 2-phosphoglycerate in the cytosol. phosphoglycerate mutase, encoded by gpmI.
- 2-phosphoglycerate <=> phosphoenolpyruvate + h2o in the cytosol. phosphopyruvate hydratase, encoded by eno.
- glyceraldehyde-3-phosphate <=> dihydroxy-acetone-phosphate in the cytosol. triosephosphate isomerase, encoded by tpiA.
- glyceraldehyde-3-phosphate + dihydroxy-acetone-phosphate <=> fructose-1,6-bisphosphate in the cytosol. fructose-bisphosphate aldolase, encoded by fba.